One subsystem of 1262822.0 (lanl/friendlyNets), a genome-scale metabolic model of Clostridium sp. CAG:571: 30 reactions and 11 genes.
The model file names no subsystems; reactions are grouped by the subsystem or pathway that their identifiers have in BiGG, VMH, KEGG or MetaCyc, so a group may be only a fragment of its pathway.

1. (3R)-3-Hydroxybutanoyl-[acyl-carrier-protein] hydro-lyase, EC 2.3.1.85, 2.3.1.86, 4.2.1.58
   (R)-3-Hydroxyoctanoyl-[acyl-carrier protein] <-> (2E)-Octenoyl-[acp] + H2O  (cytosol)
   Genes: CDA16533.1

2. Octanoyl-[acyl-carrier protein]:malonyl-CoA C-acyltransferase(decarboxylating, oxoacyl- and enoyl-reducing), EC 1.3.1.9, 2.3.1.86
   NADH + H+ + (2E)-Octenoyl-[acp] -> Octanoyl-ACP + NAD  (cytosol)
   Genes: CDA17058.1

3. Octanoyl-[acyl-carrier protein]:malonyl-[acyl-carrier-protein] C-acyltransferase (decarboxylating), EC 2.3.1.179, 2.3.1.180, 2.3.1.41
   Octanoyl-ACP + Malonyl-acyl-carrierprotein- -> CO2 + 3-oxodecanoyl-acp + ACP  (cytosol)
   Genes: CDA17057.1

4. (3R)-3-Hydroxydecanoyl-[acyl-carrier-protein]:NADP+ oxidoreductase, EC 1.1.1.100, 2.3.1.85, 2.3.1.86
   (R)-3-Hydroxydecanoyl-[acyl-carrier protein] + NADP <-> 3-oxodecanoyl-acp + NADPH + H+  (cytosol)
   Genes: CDA16531.1

5. Malonyl-CoA:[acyl-carrier-protein] S-malonyltransferase, EC 2.3.1.39, 2.3.1.85, 2.3.1.86
   H+ + Malonyl-CoA + ACP <-> CoA + Malonyl-acyl-carrierprotein-  (cytosol)
   Genes: CDA16530.1 or CDA16918.1

6. butyryl-[acyl-carrier protein]:malonyl-[acyl-carrier-protein] C-acyltransferase (decarboxylating), EC 2.3.1.179, 2.3.1.180, 2.3.1.41
   Butyryl-ACP + Malonyl-acyl-carrierprotein- -> 3-Oxohexanoyl-[acp] + ACP + CO2  (cytosol)
   Genes: CDA17057.1

7. (3R)-3-Hydroxyhexanoyl-[acyl-carrier-protein]:NADP+ oxidoreductase, EC 1.1.1.100, 2.3.1.85, 2.3.1.86
   D-3-Hydroxyhexanoyl-[acp] + NADP <-> NADPH + 3-Oxohexanoyl-[acp]  (cytosol)
   Genes: CDA16531.1

8. acetyl-CoA:[acyl-carrier-protein] S-acetyltransferase, EC 2.3.1.179, 2.3.1.180, 2.3.1.38
   Acetyl-CoA + ACP <-> CoA + Acetyl-ACP  (cytosol)
   Genes: CDA16918.1

9. Acyl-[acyl-carrier-protein]:malonyl-[acyl-carrier-protein] C-acyltransferase (decarboxylating), EC 2.3.1.179, 2.3.1.180, 2.3.1.41
   Acetyl-ACP + Malonyl-acyl-carrierprotein- -> Acetoacetyl-ACP + CO2 + ACP  (cytosol)
   Genes: CDA17057.1

10. (3R)-3-Hydroxybutanoyl-[acyl-carrier protein]:NADP+ oxidoreductase, EC 1.1.1.100, 2.3.1.85, 2.3.1.86
   NADP + (R)-3-Hydroxybutanoyl-[acyl-carrier protein] <-> NADPH + Acetoacetyl-ACP  (cytosol)
   Genes: CDA16531.1

11. hexanoyl-[acyl-carrier protein]:malonyl-[acyl-carrier-protein] C-acyltransferase (decarboxylating), EC 2.3.1.179, 2.3.1.180, 2.3.1.41
   Hexanoyl-ACP + H+ + Malonyl-acyl-carrierprotein- -> 3-oxooctanoyl-acp + CO2 + ACP  (cytosol)
   Genes: CDA17057.1

12. (3R)-3-Hydroxyoctanoyl-[acyl-carrier-protein]:NADP+ oxidoreductase, EC 1.1.1.100, 2.3.1.85, 2.3.1.86
   NADP + (R)-3-Hydroxyoctanoyl-[acyl-carrier protein] <-> NADPH + H+ + 3-oxooctanoyl-acp  (cytosol)
   Genes: CDA16531.1

13. Decanoyl-[acyl-carrier protein]:malonyl-[acyl-carrier-protein] C-acyltransferase (decarboxylating), EC 2.3.1.179, 2.3.1.180, 2.3.1.41
   Decanoyl-ACP + Malonyl-acyl-carrierprotein- -> 3-oxododecanoyl-acp + CO2 + ACP  (cytosol)
   Genes: CDA17057.1

14. (3R)-3-Hydroxydodecanoyl-[acyl-carrier-protein]:NADP+ oxidoreductase, EC 1.1.1.100, 2.3.1.85, 2.3.1.86
   D-3-Hydroxydodecanoyl-[acp] + NADP <-> NADPH + 3-oxododecanoyl-acp  (cytosol)
   Genes: CDA16531.1

15. dodecanoyl-[acyl-carrier-protein]:malonyl-[acyl-carrier-protein] C-acyltransferase (decarboxylating), EC 2.3.1.179, 2.3.1.180, 2.3.1.41
   Dodecanoyl-ACP + Malonyl-acyl-carrierprotein- -> 3-oxotetradecanoyl-acp + CO2 + ACP  (cytosol)
   Genes: CDA17057.1

16. (3R)-3-Hydroxytetradecanoyl-[acyl-carrier-protein]:NADP+ oxidoreductase, EC 1.1.1.100, 2.3.1.85, 2.3.1.86
   NADP + HMA <-> NADPH + 3-oxotetradecanoyl-acp  (cytosol)
   Genes: CDA16531.1

17. Tetradecanoyl-[acyl-carrier protein]:malonyl-[acyl-carrier-protein] C-acyltransferase (decarboxylating), EC 2.3.1.179, 2.3.1.180, 2.3.1.41
   Myristoyl-ACP + Malonyl-acyl-carrierprotein- -> CO2 + 3-oxohexadecanoyl-acp + ACP  (cytosol)
   Genes: CDA17057.1

18. (3R)-3-Hydroxypalmitoyl-[acyl-carrier-protein]:NADP+ oxidoreductase, EC 1.1.1.100, 2.3.1.85, 2.3.1.86
   R-3-hydroxypalmitoyl-acyl-carrierprotein- + NADP <-> 3-oxohexadecanoyl-acp + NADPH  (cytosol)
   Genes: CDA16531.1

19. (3R)-3-Hydroxybutanoyl-[acyl-carrier-protein] hydro-lyase, EC 4.2.1.58
   (R)-3-Hydroxybutanoyl-[acyl-carrier protein] <-> But-2-enoyl-[acyl-carrier protein] + H2O  (cytosol)
   Genes: CDA16533.1

20. Butyryl-[acyl-carrier protein]:malonyl-CoA C-acyltransferase(decarboxylating, oxoacyl- and enoyl-reducing), EC 1.3.1.9, 2.3.1.86
   NADH + 2 H+ + But-2-enoyl-[acyl-carrier protein] -> NAD + Butyryl-ACP  (cytosol)
   Genes: CDA17058.1

21. (3R)-3-Hydroxypalmitoyl-[acyl-carrier-protein] hydro-lyase, EC 2.3.1.85, 2.3.1.86, 4.2.1.59
   HMA <-> (2E)-Tetradecenoyl-[acp] + H2O  (cytosol)
   Genes: CDA16533.1

22. Tetradecanoyl-[acyl-carrier protein]:malonyl-CoA C-acyltransferase(decarboxylating, oxoacyl- and enoyl-reducing), EC 1.3.1.9, 2.3.1.86
   NADH + 2 H+ + (2E)-Tetradecenoyl-[acp] -> Myristoyl-ACP + NAD  (cytosol)
   Genes: CDA17058.1

23. Decanoyl-[acyl-carrier protein]:malonyl-CoA C-acyltransferase(decarboxylating, oxoacyl- and enoyl-reducing), EC 1.3.1.9, 2.3.1.86
   (2E)-Decenoyl-[acp] + NADH + 2 H+ -> NAD + Decanoyl-ACP  (cytosol)
   Genes: CDA17058.1

24. (3R)-3-Hydroxybutanoyl-[acyl-carrier-protein] hydro-lyase, EC 2.3.1.85, 2.3.1.86, 4.2.1.58
   D-3-Hydroxyhexanoyl-[acp] <-> (2E)-Hexenoyl-[acp] + H2O  (cytosol)
   Genes: CDA16533.1

25. Hexanoyl-[acyl-carrier protein]:malonyl-CoA C-acyltransferase(decarboxylating, oxoacyl- and enoyl-reducing), EC 1.3.1.9, 2.3.1.86
   NADH + H+ + (2E)-Hexenoyl-[acp] -> NAD + Hexanoyl-ACP  (cytosol)
   Genes: CDA17058.1

26. Palmitate:CoA ligase (AMP-forming), EC 6.2.1.3
   Palmitate + ATP + CoA -> Palmitoyl-CoA + PPi + AMP + H+  (cytosol)
   Genes: CDA15997.1 or CDA16593.1 or CDA17108.1

27. (3R)-3-Hydroxybutanoyl-[acyl-carrier-protein] hydro-lyase, EC 2.3.1.85, 2.3.1.86, 4.2.1.58
   D-3-Hydroxydodecanoyl-[acp] <-> H2O + (2E)-Dodecenoyl-[acp]  (cytosol)
   Genes: CDA16533.1

28. Dodecanoyl-[acyl-carrier protein]:malonyl-CoA C-acyltransferase(decarboxylating, oxoacyl- and enoyl-reducing), EC 1.3.1.9, 2.3.1.86
   (2E)-Dodecenoyl-[acp] + NADH + 2 H+ -> Dodecanoyl-ACP + NAD  (cytosol)
   Genes: CDA17058.1

29. Acetyl-CoA:carbon-dioxide ligase (ADP-forming), EC 6.4.1.2
   ATP + Acetyl-CoA + H2CO3 -> ADP + Phosphate + H+ + Malonyl-CoA  (cytosol)
   Genes: CDA16536.1 or CDA16535.1

30. Hexadecanoyl-[acyl-carrier protein]:malonyl-CoA C-acyltransferase(decarboxylating, oxoacyl- and enoyl-reducing), EC 1.3.1.9, 2.3.1.86
   (2E)-Hexadecenoyl-[acp] + NADH + H+ -> NAD + hexadecanoyl-acp  (cytosol)
   Genes: CDA17058.1

Subsystem: Fatty acid biosynthesis